One subsystem of Polaromonas sp. JS666 (ModelSEED/ProjectNotebooks), a genome-scale metabolic model of Polaromonas sp. JS666: 18 reactions and 16 genes.
The model file names no subsystems; reactions are grouped by the subsystem or pathway that their identifiers have in BiGG, VMH, KEGG or MetaCyc, so a group may be only a fragment of its pathway.

1. 2-Dehydro-3-deoxy-D-octonate-8-phosphate, EC 2.5.1.55, 4.1.2.16
   H2O + Phosphoenolpyruvate + D-Arabinose5-phosphate → H+ + 3-Deoxy-D-manno-octulosonate8-phosphate + Phosphate  (cytosol)
   Genes: peg_4780

2. 3-Deoxy-D-manno-octulosonate-8-phosphate 8-phosphohydrolase, EC 3.1.3.45
   H2O + 3-Deoxy-D-manno-octulosonate8-phosphate → H+ + KDO + Phosphate  (cytosol)
   Genes: peg_4989

3. CTP:3-deoxy-D-manno-octulosonate cytidylyltransferase, EC 2.7.7.38
   KDO + CTP → PPi + CMP-KDO  (cytosol)
   Genes: peg_5541

4. 3-deoxy-D-manno-octulosonic acid transferase, EC 2.4.99.12
   Lipid IV(A) + CMP-KDO ⇌ CMP + KDO-lipid IV(A)  (cytosol)
   Genes: peg_235

5. 3-deoxy-D-manno-octulosonic acid transferase, EC 2.4.99.13
   KDO-lipid IV(A) + CMP-KDO ⇌ CMP + kdo2-lipid iva  (cytosol)
   Genes: peg_235

6. Endotoxin Synthesis (lauroyl transferase), EC 2.3.1.-, 2.3.1.241
   Dodecanoyl-ACP + kdo2-lipid iva → Lauroyl-KDO2-lipid IV(A) + ACP  (cytosol)
   Genes: peg_3164 or peg_3165

7. Endotoxin Synthesis (myristoyl transferase), EC 2.3.1.-
   Lauroyl-KDO2-lipid IV(A) + Myristoyl-ACP → kdo2-lipid a + ACP  (cytosol)
   Genes: INITIAL

8. (R)-3-Hydroxytetradecanoly-[acyl-carrier-protein]:UDP-N-acetyl-, EC 2.3.1.129
   HMA + UDP-N-acetylglucosamine → UDP-3-O-(beta-hydroxymyristoyl)-N-acetylglucosamine + ACP  (cytosol)
   Genes: peg_401

9. UDP-3-O-acetylglucosamine deacetylase, EC 3.5.1.108
   H2O + UDP-3-O-(beta-hydroxymyristoyl)-N-acetylglucosamine ⇌ UDP-3-O-(beta-hydroxymyristoyl)-D-glucosamine + Acetate  (cytosol)
   Genes: peg_3324

10. UDP-3-O-(3-hydroxymyristoyl)glucosamine acyltransferase, EC 2.3.1.191
   UDP-3-O-(beta-hydroxymyristoyl)-D-glucosamine + HMA → H+ + UDP-2,3-bis(3-hydroxytetradecanoyl)glucosamine + ACP  (cytosol)
   Genes: peg_403

11. UDP-2,3-bis(3-hydroxytetradecanoyl)glucosamine diphosphatase, EC 3.6.1.54
   UDP-2,3-bis(3-hydroxytetradecanoyl)glucosamine + H2O → UMP + Lipid X  (cytosol)
   Genes: peg_5460

12. UDP-2,3-bis(3-hydroxytetradecanoyl)-beta-D-glucosamine:2,3-bis-(3-, EC 2.4.1.182
   UDP-2,3-bis(3-hydroxytetradecanoyl)glucosamine + Lipid X ⇌ UDP + Lipid A disaccharide  (cytosol)
   Genes: peg_400

13. ATP:2,3,2',3'-tetrakis(3-hydroxytetradecanoyl)-D-glucosaminyl-beta-, EC 2.7.1.130
   ATP + Lipid A disaccharide ⇌ Lipid IV(A) + ADP  (cytosol)
   Genes: peg_5539

14. sedoheptulose 7-phosphate isomerase, EC 5.3.1.28
   Sedoheptulose7-phosphate ⇌ D-Glycero-D-manno-heptose7-phosphate  (cytosol)
   Genes: peg_4395

15. D-glycero-D-manno-heptose 7-phosphate kinase, EC 2.7.1.167
   D-Glycero-D-manno-heptose7-phosphate + ATP ⇌ D-Glycero-D-manno-heptose1-7-bisphosphate + ADP  (cytosol)
   Genes: peg_2821

16. D-glycero-D-manno-heptose 1,7-bisphosphate phosphatase, EC 3.1.3.82
   H2O + D-Glycero-D-manno-heptose1-7-bisphosphate → H+ + D-Glycero-D-manno-heptose1-phosphate + Phosphate  (cytosol)
   Genes: INITIAL

17. D-glycero-D-manno-hepose 1-phosphate adenyltransferase, EC 2.7.7.70
   D-Glycero-D-manno-heptose1-phosphate + ATP ⇌ PPi + ADP-D-glycero-D-manno-heptose  (cytosol)
   Genes: peg_2821

18. ADP-D-glycero-D-manno-heptose 6-epimerase, EC 5.1.3.20
   ADP-D-glycero-D-manno-heptose ⇌ ADP-L-glycero-D-manno-heptose  (cytosol)
   Genes: peg_2822

Subsystem: Lipopolysaccharide biosynthesis